# Cardiolipin Biosynthesis CL(16:0/14:0/20:2(11Z,14Z)/20:4(5Z,8Z,11Z,14Z)) (SMP0636649)

Organism: Rattus norvegicus
Category: Metabolite Pathway / Metabolic
Propagated by homology from SMP0205766

## Description
Cardiolipin (CL) is an important component of the inner mitochondrial membrane where it constitutes about 20% of the total lipid composition. It is essential for the optimal function of numerous enzymes that are involved in mitochondrial energy metabolism (Wikipedia). Cardiolipin biosynthesis occurs mainly in the mitochondria, but there also exists an alternative synthesis route for CDP-diacylglycerol that takes place in the endoplasmic reticulum. This second route may supplement this pathway. All membrane-localized enzymes are coloured dark green in the image. First, dihydroxyacetone phosphate (or glycerone phosphate) from glycolysis is used by the cytosolic enzyme glycerol-3-phosphate dehydrogenase [NAD(+)] to synthesize sn-glycerol 3-phosphate. Second, the mitochondrial outer membrane enzyme glycerol-3-phosphate acyltransferase esterifies an acyl-group to the sn-1 position of sn-glycerol 3-phosphate to form 1-acyl-sn-glycerol 3-phosphate (lysophosphatidic acid or LPA). Third, the enzyme 1-acyl-sn-glycerol-3-phosphate acyltransferase converts LPA into phosphatidic acid (PA or 1,2-diacyl-sn-glycerol 3-phosphate) by esterifying an acyl-group to the sn-2 position of the glycerol backbone. PA is then transferred to the inner mitochondrial membrane to continue cardiolipin synthesis. Fourth, magnesium-dependent phosphatidate cytidylyltransferase catalyzes the conversion of PA into CDP-diacylglycerol. Fifth, CDP-diacylglycerol--glycerol-3-phosphate 3-phosphatidyltransferase synthesizes phosphatidylglycerophosphate (PGP). Sixth, phosphatidylglycerophosphatase and protein-tyrosine phosphatase dephosphorylates PGP to form phosphatidylglycerol (PG). Last, cardiolipin synthase catalyzes the synthesis of cardiolipin by transferring a phosphatidyl group from a second CDP-diacylglycerol to PG. It requires a divalent metal cation cofactor.

## References
PMID 15057822, PMID 22673903, PMID 15489334, PMID 15632090